Lactobacillus plantarum strain P67 (Tjmoutinho/Lactobacillus): Nicotinate and nicotinamide metabolism
Organism: Lactiplantibacillus plantarum
8 reactions and 9 genes.
The model file names no subsystems; reactions are grouped by the subsystem or pathway that their identifiers have in BiGG, VMH, KEGG or MetaCyc, so a group may be only a fragment of its pathway.

1. Nicotinamide amidohydrolase, EC 3.5.1.19, 3.5.1.4
   H2O + Nicotinamide -> NH3 + Niacin  (cytosol)
   Genes: 1590_._332_._peg_._3056

2. Nicotinate D-ribonucleotide:diphosphate phosphoribosyltransferase, EC 2.4.2.11
   PPi + Nicotinate ribonucleotide <-> PRPP + Niacin  (cytosol)
   Genes: 1590_._332_._peg_._1777 or 1590_._332_._peg_._875

3. Nicotinate-nucleotide:pyrophosphate phosphoribosyltransferase (carboxylating), EC 2.4.2.19
   H+ + PRPP + Quinolinate -> CO2 + PPi + Nicotinate ribonucleotide  (cytosol)
   Genes: 1590_._332_._peg_._2806

4. ATP:nicotinamide-nucleotide adenylyltransferase, EC 2.7.7.1, 2.7.7.18
   ATP + Nicotinate ribonucleotide <-> PPi + Deamido-NAD  (cytosol)
   Genes: 1590_._332_._peg_._91 or 1590_._332_._peg_._91

5. deamido-NAD+:ammonia ligase (AMP-forming), EC 6.3.1.5, 6.3.5.1
   ATP + NH3 + Deamido-NAD -> NAD + PPi + AMP + 2 H+  (cytosol)
   Genes: 1590_._332_._peg_._876

6. ATP:N-ribosylnicotinamide 5'-phosphotransferase, EC 2.7.1.22
   ATP + N-Ribosylnicotinamide <-> ADP + H+ + Nicotinamide ribonucleotide  (cytosol)
   Genes: 1590_._332_._peg_._1089 or 1590_._332_._peg_._1385

7. ATP:nicotinamide-nucleotide adenylyltransferase, EC 2.7.7.1, 2.7.7.18
   ATP + Nicotinamide ribonucleotide <-> NAD + PPi  (cytosol)
   Genes: 1590_._332_._peg_._91

8. ATP:NAD+ 2'-phosphotransferase, EC 2.7.1.23
   ATP + NAD <-> NADP + ADP + H+  (cytosol)
   Genes: 1590_._332_._peg_._2424

Genes: 1590_._332_._peg_._2806, 1590_._332_._peg_._3056, 1590_._332_._peg_._91, 1590_._332_._peg_._1777, 1590_._332_._peg_._875, 1590_._332_._peg_._1089, 1590_._332_._peg_._1385, 1590_._332_._peg_._2424, 1590_._332_._peg_._876